Cardiolipin Biosynthesis CL(16:0/i-18:0/18:2(9Z,11Z)/18:2(9Z,11Z)) (SMP0283234)

Organism: Mus musculus
Category: Metabolite Pathway / Metabolic

Description:
Cardiolipin (CL) is an important component of the inner mitochondrial membrane where it constitutes about 20% of the total lipid composition. It is essential for the optimal function of numerous enzymes that are involved in mitochondrial energy metabolism (Wikipedia). Cardiolipin biosynthesis occurs mainly in the mitochondria, but there also exists an alternative synthesis route for CDP-diacylglycerol that takes place in the endoplasmic reticulum. This second route may supplement this pathway. All membrane-localized enzymes are coloured dark green in the image. First, dihydroxyacetone phosphate (or glycerone phosphate) from glycolysis is used by the cytosolic enzyme glycerol-3-phosphate dehydrogenase [NAD(+)] to synthesize sn-glycerol 3-phosphate. Second, the mitochondrial outer membrane enzyme glycerol-3-phosphate acyltransferase esterifies an acyl-group to the sn-1 position of sn-glycerol 3-phosphate to form 1-acyl-sn-glycerol 3-phosphate (lysophosphatidic acid or LPA). Third, the enzyme 1-acyl-sn-glycerol-3-phosphate acyltransferase converts LPA into phosphatidic acid (PA or 1,2-diacyl-sn-glycerol 3-phosphate) by esterifying an acyl-group to the sn-2 position of the glycerol backbone. PA is then transferred to the inner mitochondrial membrane to continue cardiolipin synthesis. Fourth, magnesium-dependent phosphatidate cytidylyltransferase catalyzes the conversion of PA into CDP-diacylglycerol. Fifth, CDP-diacylglycerol--glycerol-3-phosphate 3-phosphatidyltransferase synthesizes phosphatidylglycerophosphate (PGP). Sixth, phosphatidylglycerophosphatase and protein-tyrosine phosphatase dephosphorylates PGP to form phosphatidylglycerol (PG). Last, cardiolipin synthase catalyzes the synthesis of cardiolipin by transferring a phosphatidyl group from a second CDP-diacylglycerol to PG. It requires a divalent metal cation cofactor.

References:
PMID 3027100, PMID 3755721, PMID 3015943, PMID 1721057, PMID 16682971, PMID 16141072